Leptolyngbya_sp.O-77 (paromita98/RECONSTRUCTION-OF-GENOME-SCALE-METABOLIC-MODEL): adenosine nucleotides degradation I
Organism: an organism or community that the file does not name
27 reactions and 3 genes.

1. Adenosine 5'-monophosphate phosphohydrolase (rxn00132_c0), EC 3.1.3.5
   H2O + AMP -> Phosphate + Adenosine  (cytosol)
   Genes: NZ_AP017367_1_789220_788393
   KEGG R00183; MetaNetX MNXR102037

2. Adenosine ribohydrolase (rxn00927_c0), EC 3.2.2.1
   H2O + Adenosine -> Adenine + D-Ribose  (cytosol)
   Genes: NZ_AP017367_1_1159264_1157768 or NZ_AP017367_1_2881711_2880740
   KEGG R01245; MetaNetX MNXR95459

3. Xanthosine ribohydrolase (rxn01545_c0), EC 3.2.2.1
   H2O + Xanthosine <-> D-Ribose + XAN  (cytosol)
   Genes: NZ_AP017367_1_1159264_1157768 or NZ_AP017367_1_2881711_2880740
   KEGG R02143; MetaNetX MNXR105245

4. N-D-ribosylpurine ribohydrolase (rxn01683_c0), EC 3.2.2.1
   H2O + Nebularine <-> D-Ribose + Purine  (cytosol)
   Genes: NZ_AP017367_1_1159264_1157768 or NZ_AP017367_1_2881711_2880740
   KEGG R02341; MetaNetX MNXR107451

5. N-D-ribosylpurine ribohydrolase (rxn15319_c0), EC 3.2.2.1
   H2O + Nebularine <-> Purine + beta-D-Ribofuranose  (cytosol)
   Genes: NZ_AP017367_1_1159264_1157768 or NZ_AP017367_1_2881711_2880740

6. Adenosine ribohydrolase (rxn15162_c0), EC 3.2.2.1
   H2O + Adenosine <-> Adenine + beta-D-Ribofuranose  (cytosol)
   Genes: NZ_AP017367_1_1159264_1157768 or NZ_AP017367_1_2881711_2880740

7. Guanosine ribohydrolase (rxn15229_c0), EC 3.2.2.1
   H2O + Guanosine <-> Guanine + beta-D-Ribofuranose  (cytosol)
   Genes: NZ_AP017367_1_1159264_1157768 or NZ_AP017367_1_2881711_2880740

8. Inosine ribohydrolase (rxn15248_c0), EC 3.2.2.1
   H2O + Inosine <-> HYXN + beta-D-Ribofuranose  (cytosol)
   Genes: NZ_AP017367_1_1159264_1157768

9. Xanthosine ribohydrolase (rxn15307_c0), EC 3.2.2.1
   H2O + Xanthosine <-> XAN + beta-D-Ribofuranose  (cytosol)
   Genes: NZ_AP017367_1_1159264_1157768 or NZ_AP017367_1_2881711_2880740

10. Cytidine-5'-monophosphate phosphohydrolase (rxn00363_c0), EC 3.1.3.5
   H2O + CMP -> Phosphate + Cytidine  (cytosol)
   Genes: NZ_AP017367_1_789220_788393
   KEGG R00511; MetaNetX MNXR102034

11. Uridine 5'-monophosphate phosphohydrolase (rxn00708_c0), EC 3.1.3.5
   H2O + UMP -> Phosphate + Uridine  (cytosol)
   Genes: NZ_AP017367_1_789220_788393
   KEGG R00963; MetaNetX MNXR102032

12. Inosine 5'-monophosphate phosphohydrolase (rxn00831_c0), EC 3.1.3.5
   H2O + IMP -> Phosphate + Inosine  (cytosol)
   Genes: NZ_AP017367_1_789220_788393
   KEGG R01126; MetaNetX MNXR102030

13. Inosine ribohydrolase (rxn01299_c0), EC 3.2.2.1
   H2O + Inosine -> D-Ribose + HYXN  (cytosol)
   Genes: NZ_AP017367_1_1159264_1157768
   KEGG R01770; MetaNetX MNXR100844

14. Guanosine 5'-monophosphate phosphohydrolase (rxn00913_c0), EC 3.1.3.5
   H2O + GMP -> Phosphate + Guanosine  (cytosol)
   Genes: NZ_AP017367_1_789220_788393
   KEGG R01227; MetaNetX MNXR100381

15. Guanosine ribohydrolase (rxn01226_c0), EC 3.2.2.1
   H2O + Guanosine -> D-Ribose + Guanine  (cytosol)
   Genes: NZ_AP017367_1_1159264_1157768 or NZ_AP017367_1_2881711_2880740
   KEGG R01677; MetaNetX MNXR100392

16. Thymidylate 5'-phosphohydrolase (rxn01145_c0), EC 3.1.3.5
   H2O + dTMP -> Phosphate + Thymidine  (cytosol)
   Genes: NZ_AP017367_1_789220_788393
   KEGG R01569; MetaNetX MNXR102035

17. 2'-Deoxycytidine 5'-monophosphate phosphohydrolase (rxn01218_c0), EC 3.1.3.5
   H2O + dCMP -> Phosphate + Deoxycytidine  (cytosol)
   Genes: NZ_AP017367_1_789220_788393
   KEGG R01664; MetaNetX MNXR102033

18. 2'-Deoxyguanosine 5'-monophosphate phosphohydrolase (rxn01445_c0), EC 3.1.3.5
   H2O + dGMP -> Phosphate + Deoxyguanosine  (cytosol)
   Genes: NZ_AP017367_1_789220_788393
   KEGG R01968; MetaNetX MNXR102038

19. 2'-Deoxyadenosine 5'-monophosphate phosphohydrolase (rxn01507_c0), EC 3.1.3.5
   H2O + dAMP -> Phosphate + Deoxyadenosine  (cytosol)
   Genes: NZ_AP017367_1_789220_788393
   KEGG R02088; MetaNetX MNXR102036

20. 2'-Deoxyuridine 5'-monophosphate phosphohydrolase (rxn01521_c0), EC 3.1.3.5
   H2O + dUMP -> Phosphate + Deoxyuridine  (cytosol)
   Genes: NZ_AP017367_1_789220_788393
   KEGG R02102; MetaNetX MNXR102028

21. Nicotinamide ribonucleotide phosphohydrolase (rxn01670_c0), EC 3.1.3.5
   H2O + Nicotinamide ribonucleotide -> Phosphate + N-Ribosylnicotinamide  (cytosol)
   Genes: NZ_AP017367_1_789220_788393
   KEGG R02323; MetaNetX MNXR101970

22. N-Ribosylnicotinamide ribohydrolase (rxn00942_c0), EC 3.2.2.1
   H2O + N-Ribosylnicotinamide -> H+ + D-Ribose + Nicotinamide  (cytosol)
   Genes: NZ_AP017367_1_1159264_1157768 or NZ_AP017367_1_2881711_2880740
   KEGG R01273; MetaNetX MNXR106899

23. N-ribosylnicotinamide ribohydrolase (rxn15165_c0), EC 3.2.2.1
   H2O + N-Ribosylnicotinamide -> H+ + Nicotinamide + beta-D-Ribofuranose  (cytosol)
   Genes: NZ_AP017367_1_1159264_1157768 or NZ_AP017367_1_2881711_2880740

24. Xanthosine 5'-phosphate phosphohydrolase (rxn01961_c0), EC 3.1.3.5
   H2O + XMP -> Phosphate + Xanthosine  (cytosol)
   Genes: NZ_AP017367_1_789220_788393
   KEGG R02719; MetaNetX MNXR102029

25. Nicotinate D-ribonucleotide phosphohydrolase (rxn02400_c0), EC 3.1.3.5
   H2O + Nicotinate ribonucleotide -> Phosphate + Nicotinate D-ribonucleoside  (cytosol)
   Genes: NZ_AP017367_1_789220_788393
   KEGG R03346; MetaNetX MNXR102027

26. 5'-ribonucleotide phosphohydrolase (rxn05050_c0), EC 3.1.3.5
   H2O + 5'-Ribonucleotide -> Phosphate + H+ + Ribonucleoside  (cytosol)
   Genes: NZ_AP017367_1_789220_788393
   KEGG R07297; MetaNetX MNXR110972

27. 5'-nucleotidase (dIMP) (rxn09010_c0), EC 3.1.3.5
   H2O + dIMP -> Phosphate + Deoxyinosine  (cytosol)
   Genes: NZ_AP017367_1_789220_788393

Genes: NZ_AP017367_1_789220_788393, NZ_AP017367_1_1159264_1157768, NZ_AP017367_1_2881711_2880740